Lactobacillus secaliphilus strain DSM 17896 (Tjmoutinho/Lactobacillus): Reactions with no subsystem (part 1 of 2)
Organism: Limosilactobacillus secaliphilus
288 reactions and 181 genes.

- 24 UDP-glucose + Palmitoyllipoteichoic acid (n=24), linked, unsubstituted ⇌ 24 UDP + Palmitoyllipoteichoic acid (n=24), linked, glucose substituted in the cytosol. palmitoyl-lipoteichoic acid synthesis (n=24), linked, glucose substituted (EC 2.4.1.52), encoded by 396268_._3_._peg_._1067.
- → DNA replication in the cytosol. DNA replication, encoded by 396268_._3_._peg_._1026 and 396268_._3_._peg_._1027 and 396268_._3_._peg_._1030 and 396268_._3_._peg_._1031 and 396268_._3_._peg_._1033 and 396268_._3_._peg_._128 and 396268_._3_._peg_._1331 and 396268_._3_._peg_._1337 and 396268_._3_._peg_._143 and 396268_._3_._peg_._203 and 396268_._3_._peg_._352 and 396268_._3_._peg_._481 and 396268_._3_._peg_._486 and 396268_._3_._peg_._487 and 396268_._3_._peg_._496 and 396268_._3_._peg_._511 and 396268_._3_._peg_._514 and 396268_._3_._peg_._515 and 396268_._3_._peg_._674.
- 41.2914 ATP + 0.00793966 NAD + 0.00793966 NADP + 0.00793966 CoA + 0.00793966 FAD + 0.00793966 Pyridoxal phosphate + 0.00793966 S-Adenosyl-L-methionine + 0.261005 L-Glutamate + 0.00793966 Heme + 0.00793966 Mn2+ + 0.409331 Glycine + 0.00793966 Zn2+ + 0.267561 L-Alanine + 0.0424026 GTP + 0.323695 L-Lysine + 0.148326 L-Aspartate + 0.00793966 GSH + 0.00793966 Sulfate + 0.193398 L-Arginine + 0.0261242 CTP + 0.261005 L-Glutamine + 0.216753 L-Serine + 0.00793966 TPP + 0.00793966 Cu2+ + 0.113498 L-Methionine + 0.0282247 UTP + 0.00793966 Ca2+ + 0.0544956 L-Tryptophan + 0.176189 L-Phenylalanine + 41.257 H+ + 0.11104 L-Tyrosine + 0.056954 L-Cysteine + 0.00793966 Tetrahydrofolate + 0.00793966 Cl- + 0.34746 L-Leucine + 0.0140524 dATP + 0.00793966 Putrescine + 0.0819482 L-Histidine + 0.161028 L-Proline + 0.148326 L-Asparagine + 0.00793966 Co2+ + 0.307716 L-Valine + 0.186842 L-Threonine + 0.00793966 Calomide + 0.00793966 10-Formyltetrahydrofolate + 0.00793966 K+ + 0.00793966 Riboflavin + 0.0128216 dGTP + 0.00793966 Mg + 0.00793966 Spermidine + 0.270429 L-Isoleucine + 0.00793966 5-Methyltetrahydrofolate + 0.0128216 dCTP + 0.0140524 TTP + 0.00793966 Siroheme + 0.00180606 Bactoprenyl diphosphate + 0.00793966 Fe2+ + 0.00793966 fe3 + 0.00180606 tcam + 0.00793966 ACP + 0.00793966 2-Demethylmenaquinone 8 + 0.00793966 Menaquinone 8 + 0.00858713 phosphatidylethanolamine dioctadecanoyl + 0.00858713 Phosphatidylglycerol dioctadecanoyl + 0.00793966 Ubiquinone-8 + 0.00180606 Peptidoglycan polymer (n subunits) + 0.00180606 glycerol teichoic acid (n=45), linked, unsubstituted + 0.00180606 glycerol teichoic acid (n=45), linked, D-ala substituted + 0.00180606 glycerol teichoic acid (n=45), linked, glucose substituted + 0.00858713 Diisoheptadecanoylphosphatidylethanolamine + 0.00858713 Dianteisoheptadecanoylphosphatidylethanolamine + 0.00858713 Diisoheptadecanoylphosphatidylglycerol + 0.00858713 Dianteisoheptadecanoylphosphatidylglycerol + 0.00180606 Stearoyllipoteichoic acid (n=24), linked, unsubstituted + 0.00180606 Isoheptadecanoyllipoteichoic acid (n=24), linked, unsubstituted + 0.00180606 Anteisoheptadecanoyllipoteichoic acid (n=24), linked, unsubstituted + 0.00180606 Stearoyllipoteichoic acid (n=24), linked, glucose substituted + 0.00180606 Isoheptadecanoyllipoteichoic acid (n=24), linked, glucose substituted + 0.00180606 Anteisoheptadecanoyllipoteichoic acid (n=24), linked, glucose substituted + 0.00180606 Stearoyllipoteichoic acid (n=24), linked, N-acetyl-D-glucosamine + 0.00180606 Isoheptadecanoyllipoteichoic acid (n=24), linked, N-acetyl-D-glucosamine + 0.00180606 Anteisoheptadecanoyllipoteichoic acid (n=24), linked, N-acetyl-D-glucosamine + 0.00180606 Stearoyllipoteichoic acid (n=24), linked, D-alanine substituted + 0.00180606 Isoheptadecanoyllipoteichoic acid (n=24), linked, D-alanine substituted + 0.00180606 Anteisoheptadecanoyllipoteichoic acid (n=24), linked, D-alanine substituted + 0.00858713 Stearoylcardiolipin (B. subtilis) + 0.00858713 Isoheptadecanoylcardiolipin (B. subtilis) + 0.00858713 Anteisoheptadecanoylcardiolipin (B. subtilis) + Protein biosynthesis + DNA replication + RNA transcription → 45.354 H2O + 41.257 ADP + 41.2491 Phosphate + 0.184894 PPi + 0.00793966 Dimethylbenzimidazole + 0.00793966 Cobinamide + Biomass + 0.00793966 apo-ACP + 0.00722423 Peptidoglycan polymer (n-1 subunits) in the cytosol. GramPositiveBiomass auto biomass, no gene assigned.
- Undecaprenyl-diphospho-N-acetylmuramoyl--N-acetylglucosamine-L-ala-D-glu-meso-2-6-diaminopimeloyl-D-ala-D-ala + Peptidoglycan polymer (n-1 subunits) ⇌ Bactoprenyl diphosphate + Peptidoglycan polymer (n subunits) in the cytosol. Peptidoglycan subunit synthesis, encoded by 396268_._3_._peg_._103 or 396268_._3_._peg_._223.
- Prenol-45n teichoic acid-alanine substituted + Peptidoglycan polymer (n-1 subunits) → H+ + Undecaprenylphosphate + glycerol teichoic acid (n=45), linked, D-ala substituted in the cytosol. Teichoic acid (D-alanine substituted) export (EC 3.6.3.40), no gene assigned.
- Prenol-45n teichoic acid-glucose substituted + Peptidoglycan polymer (n-1 subunits) → H+ + Undecaprenylphosphate + glycerol teichoic acid (n=45), linked, glucose substituted in the cytosol. Teichoic acid (glucose substituted) export (EC 3.6.3.40), no gene assigned.
- Prenol-45n teichoic acid + Peptidoglycan polymer (n-1 subunits) → H+ + Undecaprenylphosphate + glycerol teichoic acid (n=45), linked, unsubstituted in the cytosol. Teichoic acid (unsubstituted) export (EC 3.6.3.40), no gene assigned.
- H2O + gly-asp-L ⇌ Glycine + L-Aspartate in the cytosol. aminopeptidase (EC 3.4.13.18), encoded by 396268_._3_._peg_._609 or 396268_._3_._peg_._157.
- H2O + Gly-Phe ⇌ Glycine + L-Phenylalanine in the cytosol. Gly-Phe aminopeptidase (EC 3.4.11.2), encoded by 396268_._3_._peg_._609 or 396268_._3_._peg_._157.
- H2O + L-alanylglycine ⇌ Glycine + L-Alanine in the cytosol. aminopeptidase (EC 3.4.13.18), encoded by 396268_._3_._peg_._609 or 396268_._3_._peg_._157.
- H2O + Gly-Tyr ⇌ Glycine + L-Tyrosine in the cytosol. Gly-Try aminopeptidase (EC 3.4.11.2), encoded by 396268_._3_._peg_._609 or 396268_._3_._peg_._157.
- H2O + Gly-Gln ⇌ Glycine + L-Glutamine in the cytosol. aminopeptidase (EC 3.4.13.18), encoded by 396268_._3_._peg_._609 or 396268_._3_._peg_._157.
- H2O + Gly-Cys ⇌ Glycine + L-Cysteine in the cytosol. Gly-Cys aminopeptidase (EC 3.4.11.2), encoded by 396268_._3_._peg_._609 or 396268_._3_._peg_._157.
- H2O + gly-glu-L ⇌ L-Glutamate + Glycine in the cytosol. methionyl aminopeptidase, encoded by 396268_._3_._peg_._609 or 396268_._3_._peg_._157.
- ATP + L-Glutamate + 10-Formyltetrahydrofolate → ADP + Phosphate + H+ + 10-Formyl-THF-L-glutamate in the cytosol. 10-Formyltetrahydrofolate:L-glutamate ligase (ADP-forming) (EC 6.3.2.12, 6.3.2.17), encoded by 396268_._3_._peg_._1181 and 396268_._3_._peg_._1181.
- H2O + ala-L-glu-L ⇌ L-Glutamate + L-Alanine in the cytosol. methionyl aminopeptidase, encoded by 396268_._3_._peg_._609 or 396268_._3_._peg_._157.
- 2-Oxoglutarate + 4-Hydroxy-L-glutamate ⇌ L-Glutamate + 4-Hydroxy-2-oxoglutarate in the cytosol. 4-Hydroxy-L-glutamate:2-oxoglutarate aminotransferase (EC 2.6.1.23), encoded by 396268_._3_._peg_._469.
- ATP + L-Glutamate + H+ ⇌ ADP + L-Glutamyl 1-phosphate in the cytosol. ATP:L-glutamate 1-phosphotransferase (EC 2.7.2.13), encoded by 396268_._3_._peg_._1290.
- H2O + ala-L-Thr-L ⇌ L-Alanine + L-Threonine in the cytosol. methionyl aminopeptidase, encoded by 396268_._3_._peg_._609 or 396268_._3_._peg_._157.
- H2O + Ala-Gln ⇌ L-Alanine + L-Glutamine in the cytosol. aminopeptidase (EC 3.4.13.18), encoded by 396268_._3_._peg_._609 or 396268_._3_._peg_._157.
- H2O + ala-L-asp-L ⇌ L-Alanine + L-Aspartate in the cytosol. aminopeptidase (EC 3.4.13.18), encoded by 396268_._3_._peg_._609 or 396268_._3_._peg_._157.
- H2O + Ala-His ⇌ L-Alanine + L-Histidine in the cytosol. aminopeptidase (EC 3.4.13.18), encoded by 396268_._3_._peg_._609 or 396268_._3_._peg_._157.
- H2O + H+ + met-L-ala-L ⇌ L-Alanine + L-Methionine in the cytosol. methionyl aminopeptidase, encoded by 396268_._3_._peg_._609 or 396268_._3_._peg_._157.
- H2O + Gly-Met ⇌ Glycine + L-Methionine in the cytosol. aminopeptidase (EC 3.4.13.18), encoded by 396268_._3_._peg_._609 or 396268_._3_._peg_._157.
- H2O + Gly-Leu ⇌ Glycine + L-Leucine in the cytosol. Gly-Leu aminopeptidase (EC 3.4.11.2), encoded by 396268_._3_._peg_._609 or 396268_._3_._peg_._157.
- H2O + Glycodeoxycholate ⇌ Glycine + Deoxycholate in the cytosol. Glycodeoxycholate amidohydrolase (EC 3.5.1.24), encoded by 396268_._3_._peg_._448 or 396268_._3_._peg_._677.
- H2O + gly-asn-L ⇌ Glycine + L-Asparagine in the cytosol. methionyl aminopeptidase, encoded by 396268_._3_._peg_._609 or 396268_._3_._peg_._157.
- H2O + Taurodeoxycholate ⇌ Taurine + Deoxycholate in the cytosol. Taurodeoxycholate amidohydrolase (EC 3.5.1.24), encoded by 396268_._3_._peg_._448 or 396268_._3_._peg_._677.
- ATP + L-Tyrosine + L-Cysteine + 1-deoxy-D-xylulose5-phosphate → H2O + CO2 + PPi + AMP + L-Alanine + 2 H+ + 4-Methyl-5--2-phosphoethyl-thiazole + 4-Hydroxy-benzylalcohol in the cytosol. thiazole phosphate synthesis, encoded by 396268_._3_._peg_._41.
- ATP + Guanidinoethyl methyl phosphate ⇌ ADP + H+ + N'-Phosphoguanidinoethyl methyl phosphate in the cytosol. ATP:guanidinoethyyl-methyl-phosphate phosphotransferase (EC 2.7.3.7), encoded by 396268_._3_._peg_._1325.
- ATP + H+ + ribose-5-phosphate ⇌ ADP + Ribose 1,5-bisphosphate in the cytosol. ATP:D-ribose-5-phosphate 1-phosphotransferase (EC 2.7.1.18), encoded by 396268_._3_._peg_._1215.
- H2O + 1-Acyl-sn-glycero-3-phosphoethanolamine hexadec-9-enoyl ⇌ H+ + Glycerophosphoethanolamine + hexadecenoate in the cytosol. Lysophospholipase L1 (2-acylglycerophosphoethanolamine, n-C16:1) (periplasm) (EC 3.1.1.5), encoded by 396268_._3_._peg_._543.
- H2O + 2-Acyl-sn-glycero-3-phosphoethanolamine dodecanoyl ⇌ H+ + Glycerophosphoethanolamine + ddca in the cytosol. Lysophospholipase L2 (2-acylglycerophosphoethanolamine, n-C12:0) (EC 3.1.1.5), encoded by 396268_._3_._peg_._543.
- H2O + L-2-Lysophosphatidylethanolamine ⇌ H+ + Glycerophosphoethanolamine + octadecenoate in the cytosol. Lysophospholipase L1 (2-acylglycerophosphoethanolamine, n-C18:1) (periplasm) (EC 3.1.1.5), encoded by 396268_._3_._peg_._543.
- H2O + 2-Acyl-sn-glycero-3-phosphoethanolamine (n-C16:0) ⇌ H+ + Palmitate + Glycerophosphoethanolamine in the cytosol. Lysophospholipase L2 (2-acylglycerophosphoethanolamine, n-C16:0) (EC 3.1.1.5), encoded by 396268_._3_._peg_._543.
- H2O + 1-hexadecanoyl-sn-glycerol 3-phosphate ⇌ 2 H+ + Glycerol-3-phosphate + Palmitate in the cytosol. Lysophospholipase L1 (2-acylglycerophosphotidate, n-C16:0) (periplasm) (EC 3.1.1.5), encoded by 396268_._3_._peg_._543.
- Glycerol-3-phosphate + CDP-1,2-diisopentadecanoylglycerol ⇌ CMP + Diisopentadecanoylphosphatidylglycerophosphate in the cytosol. isopentadecanoyl-CDPdiacylglycerol:sn-glycerol-3-phosphate 3-phosphatidyltransferase (EC 2.7.8.5), encoded by 396268_._3_._peg_._1170.
- H2O + 2-dodecanoyl-sn-glycerol 3-phosphate ⇌ 2 H+ + Glycerol-3-phosphate + ddca in the cytosol. Lysophospholipase L2 (2-acylglycerophosphotidate, n-C12:0) (EC 3.1.1.5), encoded by 396268_._3_._peg_._543.
- H2O + 1-dodecanoyl-sn-glycerol 3-phosphate ⇌ H+ + Glycerol-3-phosphate + ddca in the cytosol. Lysophospholipase L1 (2-acylglycerophosphotidate, n-C12:0) (periplasm) (EC 3.1.1.5), encoded by 396268_._3_._peg_._543.
- H2O + 2-octadec-11-enoyl-sn-glycerol 3-phosphate ⇌ 2 H+ + Glycerol-3-phosphate + octadecenoate in the cytosol. Lysophospholipase L2 (2-acylglycerophosphotidate, n-C18:1) (EC 3.1.1.5), encoded by 396268_._3_._peg_._543.
- H2O + Glycerophosphoglycerol ⇌ H+ + Glycerol-3-phosphate + Glycerol in the cytosol. Glycerophosphodiester phosphodiesterase (Glycerophosphoglycerol) (EC 3.1.4.46), encoded by 396268_._3_._peg_._1054.
- H2O + 1-octadec-11-enoyl-sn-glycerol 3-phosphate ⇌ 2 H+ + Glycerol-3-phosphate + octadecenoate in the cytosol. Lysophospholipase L1 (2-acylglycerophosphotidate, n-C18:1) (periplasm) (EC 3.1.1.5), encoded by 396268_._3_._peg_._543.
- Glycerol-3-phosphate + CDP-1,2-dianteisopentadecanoylglycerol ⇌ CMP + Dianteisopentadecanoylphosphatidylglycerophosphate in the cytosol. anteisopentadecanoyl-CDPdiacylglycerol:sn-glycerol-3-phosphate 3-phosphatidyltransferase (EC 2.7.8.5), encoded by 396268_._3_._peg_._1170.
- Glycerol-3-phosphate + CDP-1,2-dihexadecanoylglycerol ⇌ CMP + Phosphatidylglycerophosphate dihexadecanoyl in the cytosol. Phosphatidylglycerol synthase (n-C16:0) (EC 2.7.8.5), encoded by 396268_._3_._peg_._1170.
- Glycerol-3-phosphate + CDP-1,2-dioctadec-11-enoylglycerol ⇌ CMP + Phosphatidylglycerophosphate dioctadec-11-enoyl in the cytosol. Phosphatidylglycerol synthase (n-C18:1) (EC 2.7.8.5), encoded by 396268_._3_._peg_._1170.
- H2O + 2-octadecanoyl-sn-glycerol 3-phosphate ⇌ 2 H+ + Glycerol-3-phosphate + ocdca in the cytosol. Lysophospholipase L2 (2-acylglycerophosphotidate, n-C18:0) (EC 3.1.1.5), encoded by 396268_._3_._peg_._543.
- H2O + 1-octadecanoyl-sn-glycerol 3-phosphate ⇌ H+ + Glycerol-3-phosphate + ocdca in the cytosol. Lysophospholipase L1 (2-acylglycerophosphotidate, n-C18:0) (periplasm) (EC 3.1.1.5), encoded by 396268_._3_._peg_._543.
- Glycerol-3-phosphate + CDP-1,2-diisohexadecanoylglycerol ⇌ CMP + Diisohexadecanoylphosphatidylglycerophosphate in the cytosol. isohexadecanoyl-CDPdiacylglycerol:sn-glycerol-3-phosphate 3-phosphatidyltransferase (EC 2.7.8.5), encoded by 396268_._3_._peg_._1170.
- H2O + 2-hexadec-9-enoyl-sn-glycerol 3-phosphate ⇌ 2 H+ + Glycerol-3-phosphate + hexadecenoate in the cytosol. Lysophospholipase L2 (2-acylglycerophosphotidate, n-C16:1) (EC 3.1.1.5), encoded by 396268_._3_._peg_._543.
- Glycerol-3-phosphate + CDP-1,2-dioctadecanoylglycerol ⇌ CMP + Phosphatidylglycerophosphate dioctadecanoyl in the cytosol. Phosphatidylglycerol synthase (n-C18:0) (EC 2.7.8.5), encoded by 396268_._3_._peg_._1170.
- H2O + 2-hexadecanoyl-sn-glycerol 3-phosphate ⇌ 2 H+ + Glycerol-3-phosphate + Palmitate in the cytosol. Lysophospholipase L2 (2-acylglycerophosphotidate, n-C16:0) (EC 3.1.1.5), encoded by 396268_._3_._peg_._543.
- Glycerol-3-phosphate + CDP-1,2-ditetradec-7-enoylglycerol ⇌ CMP + Phosphatidylglycerophosphate ditetradec-7-enoyl in the cytosol. Phosphatidylglycerol synthase (n-C14:1) (EC 2.7.8.5), encoded by 396268_._3_._peg_._1170.
- H2O + 2-tetradecanoyl-sn-glycerol 3-phosphate ⇌ 2 H+ + Glycerol-3-phosphate + Myristic acid in the cytosol. Lysophospholipase L2 (2-acylglycerophosphotidate, n-C14:0) (EC 3.1.1.5), encoded by 396268_._3_._peg_._543.
- Glycerol-3-phosphate + CDP-1,2-dianteisoheptadecanoylglycerol ⇌ CMP + Dianteisoheptadecanoylphosphatidylglycerophosphate in the cytosol. anteisoheptadecanoyl-CDPdiacylglycerol:sn-glycerol-3-phosphate 3-phosphatidyltransferase (EC 2.7.8.5), encoded by 396268_._3_._peg_._1170.
- H2O + Dianteisoheptadecanoylphosphatidylglycerophosphate → Phosphate + H+ + Dianteisoheptadecanoylphosphatidylglycerol in the cytosol. anteisoheptadecanoyl-Phosphatidylglycerophosphate phosphohydrolase (EC 3.1.3.27), no gene assigned.
- 2 Dianteisoheptadecanoylphosphatidylglycerol → Glycerol + Anteisoheptadecanoylcardiolipin (B. subtilis) in the cytosol. anteisoheptadecanoyl-cardiolipin synthase, no gene assigned.
- Glycerol-3-phosphate + CDP-1,2-ditetradecanoylglycerol ⇌ CMP + Phosphatidylglycerophosphate ditetradecanoyl in the cytosol. Phosphatidylglycerol synthase (n-C14:0) (EC 2.7.8.5), encoded by 396268_._3_._peg_._1170.
- Glycerol-3-phosphate + CDP-1,2-diisoheptadecanoylglycerol ⇌ CMP + Diisoheptadecanoylphosphatidylglycerophosphate in the cytosol. isoheptadecanoyl-CDPdiacylglycerol:sn-glycerol-3-phosphate 3-phosphatidyltransferase (EC 2.7.8.5), encoded by 396268_._3_._peg_._1170.
- H2O + Diisoheptadecanoylphosphatidylglycerophosphate → Phosphate + H+ + Diisoheptadecanoylphosphatidylglycerol in the cytosol. isoheptadecanoyl-Phosphatidylglycerophosphate phosphohydrolase (EC 3.1.3.27), no gene assigned.
- 2 Diisoheptadecanoylphosphatidylglycerol → Glycerol + Isoheptadecanoylcardiolipin (B. subtilis) in the cytosol. isoheptadecanoyl-cardiolipin synthase, no gene assigned.
- H2O + 1-hexadec-9-enoyl-sn-glycerol 3-phosphate ⇌ 2 H+ + Glycerol-3-phosphate + hexadecenoate in the cytosol. Lysophospholipase L1 (2-acylglycerophosphotidate, n-C16:1) (periplasm) (EC 3.1.1.5), encoded by 396268_._3_._peg_._543.
- Glycerol-3-phosphate + CDP-1,2-diisotetradecanoylglycerol ⇌ CMP + Diisotetradecanoylphosphatidylglycerophosphate in the cytosol. isotetradecanoyl-CDPdiacylglycerol:sn-glycerol-3-phosphate 3-phosphatidyltransferase (EC 2.7.8.5), encoded by 396268_._3_._peg_._1170.
- H2O + 1-tetradecanoyl-sn-glycerol 3-phosphate ⇌ H+ + Glycerol-3-phosphate + Myristic acid in the cytosol. Lysophospholipase L1 (2-acylglycerophosphotidate, n-C14:0) (periplasm) (EC 3.1.1.5), encoded by 396268_._3_._peg_._543.
- Glycerol-3-phosphate + CDP-1,2-didodecanoylglycerol ⇌ CMP + Phosphatidylglycerophosphate didodecanoyl in the cytosol. Phosphatidylglycerol synthase (n-C12:0) (EC 2.7.8.5), encoded by 396268_._3_._peg_._1170.
- Glycerol-3-phosphate + CDP-1,2-dihexadec-9-enoylglycerol ⇌ CMP + Phosphatidylglycerophosphate dihexadec-9-enoyl in the cytosol. Phosphatidylglycerol synthase (n-C16:1) (EC 2.7.8.5), encoded by 396268_._3_._peg_._1170.
- Glycerol-3-phosphate + fa12coa → CoA + 1-anteisoheptadecanoyl-sn-glycerol 3-phosphate in the cytosol. anteisoheptadecanoyl-glycerol-3-phosphate O-acyltransferase (EC 2.3.1.15), no gene assigned.
- fa12coa + 1-anteisoheptadecanoyl-sn-glycerol 3-phosphate → CoA + H+ + 1,2-dianteisoheptadecanoyl-sn-glycerol 3-phosphate in the cytosol. anteisoheptadecanoyl-1-acylglycerol-3-phosphate O-acyltransferase (EC 2.3.1.51), no gene assigned.
- ATP + 1,2-Dianteisoheptadecanoyl-sn-glycerol ⇌ ADP + 1,2-dianteisoheptadecanoyl-sn-glycerol 3-phosphate in the cytosol. anteisoheptadecanoyl-Diacylglycerol kinase (EC 2.7.1.107), encoded by 396268_._3_._peg_._455.
- CTP + 1,2-dianteisoheptadecanoyl-sn-glycerol 3-phosphate ⇌ PPi + H+ + CDP-1,2-dianteisoheptadecanoylglycerol in the cytosol. anteisoheptadecanoyl-phosphatidate cytidylyltransferase (EC 2.7.7.41), encoded by 396268_._3_._peg_._385.
- L-Serine + CDP-1,2-dianteisoheptadecanoylglycerol → CMP + 2 H+ + Dianteisoheptadecanoylphosphatidylserine in the cytosol. anteisoheptadecanoyl-CDPdiacylglycerol-serine O-phosphatidyltransferase (EC 2.7.8.8), no gene assigned.
- 2 H+ + Dianteisoheptadecanoylphosphatidylserine → CO2 + Dianteisoheptadecanoylphosphatidylethanolamine in the cytosol. anteisoheptadecanoyl-phosphatidylserine decarboxylase (EC 4.1.1.65), no gene assigned.
- Glycerol-3-phosphate + fa11coa → CoA + 1-isoheptadecanoyl-sn-glycerol 3-phosphate in the cytosol. isoheptadecanoyl-glycerol-3-phosphate O-acyltransferase (EC 2.3.1.15), no gene assigned.
- fa11coa + 1-isoheptadecanoyl-sn-glycerol 3-phosphate → CoA + H+ + 1,2-diisoheptadecanoyl-sn-glycerol 3-phosphate in the cytosol. isoheptadecanoyl-1-acylglycerol-3-phosphate O-acyltransferase (EC 2.3.1.51), no gene assigned.
- ATP + 1,2-Diisoheptadecanoyl-sn-glycerol ⇌ ADP + 1,2-diisoheptadecanoyl-sn-glycerol 3-phosphate in the cytosol. isoheptadecanoyl-Diacylglycerol kinase (EC 2.7.1.107), encoded by 396268_._3_._peg_._455.
- CTP + 1,2-diisoheptadecanoyl-sn-glycerol 3-phosphate ⇌ PPi + H+ + CDP-1,2-diisoheptadecanoylglycerol in the cytosol. isoheptadecanoyl-phosphatidate cytidylyltransferase (EC 2.7.7.41), encoded by 396268_._3_._peg_._385.
- L-Serine + CDP-1,2-diisoheptadecanoylglycerol → CMP + 2 H+ + Diisoheptadecanoylphosphatidylserine in the cytosol. isoheptadecanoyl-CDPdiacylglycerol-serine O-phosphatidyltransferase (EC 2.7.8.8), no gene assigned.
- 2 H+ + Diisoheptadecanoylphosphatidylserine → CO2 + Diisoheptadecanoylphosphatidylethanolamine in the cytosol. isoheptadecanoyl-phosphatidylserine decarboxylase (EC 4.1.1.65), no gene assigned.
- H2O + 2-Acyl-sn-glycero-3-phosphoethanolamine tetradecanoyl ⇌ H+ + Glycerophosphoethanolamine + Myristic acid in the cytosol. Lysophospholipase L2 (2-acylglycerophosphoethanolamine, n-C14:0) (EC 3.1.1.5), encoded by 396268_._3_._peg_._543.
- H2O + 2-Acyl-sn-glycero-3-phosphoethanolamine octadec-11-enoyl ⇌ H+ + Glycerophosphoethanolamine + octadecenoate in the cytosol. Lysophospholipase L2 (2-acylglycerophosphoethanolamine, n-C18:1) (EC 3.1.1.5), encoded by 396268_._3_._peg_._543.
- H2O + 2-Acyl-sn-glycero-3-phosphoethanolamine (n-C18:0) ⇌ H+ + Glycerophosphoethanolamine + ocdca in the cytosol. Lysophospholipase L2 (2-acylglycerophosphoethanolamine, n-C18:0) (EC 3.1.1.5), encoded by 396268_._3_._peg_._543.
- H2O + 1-Acyl-sn-glycero-3-phosphoethanolamine tetradecanoyl ⇌ H+ + Glycerophosphoethanolamine + Myristic acid in the cytosol. Lysophospholipase L1 (2-acylglycerophosphoethanolamine, n-C14:0) (periplasm) (EC 3.1.1.5), encoded by 396268_._3_._peg_._543.
- H2O + 1-Acyl-sn-glycero-3-phosphoethanolamine dodecanoyl ⇌ H+ + Glycerophosphoethanolamine + ddca in the cytosol. Lysophospholipase L1 (2-acylglycerophosphoethanolamine, n-C12:0) (periplasm) (EC 3.1.1.5), encoded by 396268_._3_._peg_._543.
- H2O + 1-Acyl-sn-glycero-3-phosphoethanolamine hexadecanoyl ⇌ H+ + Palmitate + Glycerophosphoethanolamine in the cytosol. Lysophospholipase L1 (2-acylglycerophosphoethanolamine, n-C16:0) (periplasm) (EC 3.1.1.5), encoded by 396268_._3_._peg_._543.
- H2O + 1-Acyl-sn-glycero-3-phosphoglycerol hexadecanoyl ⇌ H+ + Palmitate + Glycerophosphoglycerol in the cytosol. Lysophospholipase L1 (2-acylglycerophosphoglycerol, n-C16:0) (periplasm) (EC 3.1.1.5), encoded by 396268_._3_._peg_._543.
- H2O + 2-Acyl-sn-glycero-3-phosphoglycerol hexadecanoyl ⇌ H+ + Palmitate + Glycerophosphoglycerol in the cytosol. Lysophospholipase L2 (2-acylglycerophosphoglycerol, n-C16:0) (EC 3.1.1.5), encoded by 396268_._3_._peg_._543.
- H2O + 1-Acyl-sn-glycero-3-phosphoglycerol hexadec-9-enoyl ⇌ H+ + Glycerophosphoglycerol + hexadecenoate in the cytosol. Lysophospholipase L1 (2-acylglycerophosphoglycerol, n-C16:1) (periplasm) (EC 3.1.1.5), encoded by 396268_._3_._peg_._543.
- H2O + 2-Acyl-sn-glycero-3-phosphoglycerol dodecanoyl ⇌ H+ + ddca + Glycerophosphoglycerol in the cytosol. Lysophospholipase L2 (2-acylglycerophosphoglycerol, n-C12:0) (EC 3.1.1.5), encoded by 396268_._3_._peg_._543.
- H2O + 1-Acyl-sn-glycero-3-phosphoglycerol dodecanoyl ⇌ H+ + ddca + Glycerophosphoglycerol in the cytosol. Lysophospholipase L1 (2-acylglycerophosphoglycerol, n-C12:0) (periplasm) (EC 3.1.1.5), encoded by 396268_._3_._peg_._543.
- H2O + 1-Acyl-sn-glycero-3-phosphoglycerol octadecanoyl ⇌ H+ + ocdca + Glycerophosphoglycerol in the cytosol. Lysophospholipase L1 (2-acylglycerophosphoglycerol, n-C18:0) (periplasm) (EC 3.1.1.5), encoded by 396268_._3_._peg_._543.
- H2O + 2-Acyl-sn-glycero-3-phosphoglycerol octadecanoyl ⇌ H+ + ocdca + Glycerophosphoglycerol in the cytosol. Lysophospholipase L2 (2-acylglycerophosphoglycerol, n-C18:0) (EC 3.1.1.5), encoded by 396268_._3_._peg_._543.
- H+ + ocdca + 2-octadecanoyl-sn-glycerol 3-phosphate → H2O + 1,2-dioctadecanoyl-sn-glycerol 3-phosphate in the cytosol. Phospholipase A1 (phosphatidate, n-C18:0) (periplasm) (EC 3.1.1.32), no gene assigned.
- CTP + 1,2-dioctadecanoyl-sn-glycerol 3-phosphate ⇌ PPi + H+ + CDP-1,2-dioctadecanoylglycerol in the cytosol. CDP-diacylglycerol synthetase (n-C18:0) (EC 2.7.7.41), encoded by 396268_._3_._peg_._385.
- L-Serine + CDP-1,2-dioctadecanoylglycerol → CMP + 2 H+ + phosphatidylserine dioctadecanoyl in the cytosol. Phosphatidylserine syntase (n-C18:0) (EC 2.7.8.8), no gene assigned.
- 2 H+ + phosphatidylserine dioctadecanoyl → CO2 + phosphatidylethanolamine dioctadecanoyl in the cytosol. Phosphatidylserine decarboxylase (n-C18:0) (EC 4.1.1.65), no gene assigned.
- ATP + 1,2-Diacyl-sn-glycerol dioctadecanoyl ⇌ ADP + 1,2-dioctadecanoyl-sn-glycerol 3-phosphate in the cytosol. diacylglycerol kinase (n-C18:0) (EC 2.7.1.107), encoded by 396268_._3_._peg_._455.
- H+ + ocdca + 1-Acyl-sn-glycero-3-phosphoglycerol octadecanoyl → H2O + Phosphatidylglycerol dioctadecanoyl in the cytosol. Phospholipase A2 (phosphatidylglycerol, n-C18:0) (periplasm) (EC 3.1.1.4), no gene assigned.
- 2 Phosphatidylglycerol dioctadecanoyl → Glycerol + Stearoylcardiolipin (B. subtilis) in the cytosol. stearoyl-cardiolipin synthase, no gene assigned.
- H2O + 1-Acyl-sn-glycero-3-phosphoglycerol tetradec-7-enoyl ⇌ H+ + Glycerophosphoglycerol + tetradecenoate in the cytosol. Lysophospholipase L1 (2-acylglycerophosphoglycerol, n-C14:1) (periplasm) (EC 3.1.1.5), encoded by 396268_._3_._peg_._543.
- H2O + 2-Acyl-sn-glycero-3-phosphoglycerol tetradecanoyl ⇌ H+ + Glycerophosphoglycerol + Myristic acid in the cytosol. Lysophospholipase L2 (2-acylglycerophosphoglycerol, n-C14:0) (EC 3.1.1.5), encoded by 396268_._3_._peg_._543.
- H2O + 2-Acyl-sn-glycero-3-phosphoglycerol octadec-11-enoyl ⇌ H+ + Glycerophosphoglycerol + octadecenoate in the cytosol. Lysophospholipase L2 (2-acylglycerophosphoglycerol, n-C18:1) (EC 3.1.1.5), encoded by 396268_._3_._peg_._543.
- H2O + 1-Acyl-sn-glycero-3-phosphoglycerol tetradecanoyl ⇌ H+ + Glycerophosphoglycerol + Myristic acid in the cytosol. Lysophospholipase L1 (2-acylglycerophosphoglycerol, n-C14:0) (periplasm) (EC 3.1.1.5), encoded by 396268_._3_._peg_._543.
- H2O + 1-Acyl-sn-glycero-3-phosphoglycerol octadec-11-enoyl ⇌ H+ + Glycerophosphoglycerol + octadecenoate in the cytosol. Lysophospholipase L1 (2-acylglycerophosphoglycerol, n-C18:1) (periplasm) (EC 3.1.1.5), encoded by 396268_._3_._peg_._543.
- H2O + 2-Acyl-sn-glycero-3-phosphoglycerol hexadec-9-enoyl ⇌ H+ + Glycerophosphoglycerol + hexadecenoate in the cytosol. Lysophospholipase L2 (2-acylglycerophosphoglycerol, n-C16:1) (EC 3.1.1.5), encoded by 396268_._3_._peg_._543.
- H2O + 2-Acyl-sn-glycero-3-phosphoethanolamine hexadec-9-enoyl ⇌ H+ + Glycerophosphoethanolamine + hexadecenoate in the cytosol. Lysophospholipase L2 (2-acylglycerophosphoethanolamine, n-C16:1) (EC 3.1.1.5), encoded by 396268_._3_._peg_._543.
- H2O + 1-Acyl-sn-glycero-3-phosphoethanolamine tetradec-7-enoyl ⇌ H+ + Glycerophosphoethanolamine + tetradecenoate in the cytosol. Lysophospholipase L1 (2-acylglycerophosphoethanolamine, n-C14:1) (periplasm) (EC 3.1.1.5), encoded by 396268_._3_._peg_._543.
- 24 UDP-glucose + Isopentadecanoyllipoteichoic acid (n=24), linked, unsubstituted ⇌ 24 UDP + Isopentadecanoyllipoteichoic acid (n=24), linked, glucose substituted in the cytosol. isopentadecanoyl-lipoteichoic acid synthesis (n=24), linked, glucose substituted (EC 2.4.1.52), encoded by 396268_._3_._peg_._1067.
- CMP-N-acetylneuraminate + GT1a ⇌ CMP + H+ + GQ1 in the cytosol. rxn03463 (EC 2.4.99.8), encoded by 396268_._3_._peg_._151.
- Neu5Ac + GT1b ⇌ H2O + GQ1 in the cytosol. Acylneuraminyl hydrolase (EC 3.2.1.18), encoded by 396268_._3_._peg_._1225 or 396268_._3_._peg_._530.
- H2O + LACT ⇌ D-Glucose + Galactose in the cytosol. Lactose galactohydrolase (EC 3.2.1.108, 3.2.1.23), encoded by 396268_._3_._peg_._1382 or (396268_._3_._peg_._3 or 396268_._3_._peg_._4) or 396268_._3_._peg_._1381 or (396268_._3_._peg_._3 or 396268_._3_._peg_._4).
- 2 H+ + 2 Glucose-1-phosphate ⇌ D-Glucose + D-glucose-1,6-biphosphate in the cytosol. D-Glucose-1-phosphate:D-glucose-1-phosphate 6-phosphotransferase (EC 2.7.1.41), encoded by 396268_._3_._peg_._953.
- D-Glucose ⇌ D-Fructose in the cytosol. D-glucose aldose-ketose-isomerase (EC 5.3.1.5), encoded by (396268_._3_._peg_._1 or 396268_._3_._peg_._1122 or 396268_._3_._peg_._1520 or 396268_._3_._peg_._265 or 396268_._3_._peg_._293 or 396268_._3_._peg_._554) or 396268_._3_._peg_._1257.
- ATP + D-Fructose ⇌ ADP + H+ + D-fructose-6-phosphate in the cytosol. ATP:D-fructose 6-phosphotransferase (EC 2.7.1.1, 2.7.1.4), encoded by 396268_._3_._peg_._1256.
- ITP + D-fructose-6-phosphate ⇌ H+ + IDP + D-fructose-1,6-bisphosphate in the cytosol. ITP:D-fructose-6-phosphate 1-phosphotransferase (EC 2.7.1.11), encoded by 396268_._3_._peg_._232 or 396268_._3_._peg_._742.
- UTP + D-fructose-6-phosphate ⇌ UDP + H+ + D-fructose-1,6-bisphosphate in the cytosol. UTP:D-fructose-6-phosphate 1-phosphotransferase (EC 2.7.1.11), encoded by 396268_._3_._peg_._232 or 396268_._3_._peg_._742.
- ADP + D-fructose-6-phosphate ⇌ AMP + 2 H+ + D-fructose-1,6-bisphosphate in the cytosol. ADP:D-fructose-6-phosphate 1-phosphotransferase (EC 2.7.1.146), encoded by 396268_._3_._peg_._879.
- CTP + D-fructose-6-phosphate ⇌ H+ + CDP + D-fructose-1,6-bisphosphate in the cytosol. CTP:D-fructose-6-phosphate 1-phosphotransferase (EC 2.7.1.11), encoded by 396268_._3_._peg_._232 or 396268_._3_._peg_._742.
- D-glucose-6-phosphate ⇌ D-fructose-6-phosphate in the cytosol. D-glucose-6-phosphate aldose-ketose-isomerase (EC 5.3.1.9), encoded by 396268_._3_._peg_._1257.
- H2O + alpha-Methyl-D-glucoside ⇌ D-Glucose + Methanol in the cytosol. beta-glucosidase (methyl-alpha-D-glucoside) (EC 3.2.1.21), encoded by 396268_._3_._peg_._1225 or 396268_._3_._peg_._530.
- H2O + beta-Methylglucoside ⇌ D-Glucose + Methanol in the cytosol. beta-glucosidase (EC 3.2.1.21), encoded by 396268_._3_._peg_._1225 or 396268_._3_._peg_._530.
- H2O + GA1 ⇌ Galactose + GA2 in the cytosol. Gal-beta1->3GalNAc-beta1->4Gal-beta1->4Glc-beta1->1'Cer galactohydrolase (EC 3.2.1.23), encoded by 396268_._3_._peg_._3 or 396268_._3_._peg_._4.
- H2O + GM2 ⇌ Neu5Ac + GA2 in the cytosol. rxn06752 (EC 3.2.1.18), encoded by 396268_._3_._peg_._1225 or 396268_._3_._peg_._530.
- Neu5Ac + LacCer ⇌ H2O + GM3 in the cytosol. rxn06394 (EC 3.2.1.18), encoded by 396268_._3_._peg_._1225 or 396268_._3_._peg_._530.
- H2O + GT1b ⇌ Neu5Ac + GD1b in the cytosol. rxn03467 (EC 3.2.1.18), encoded by 396268_._3_._peg_._1225 or 396268_._3_._peg_._530.
- Neu5Ac + GM1 ⇌ H2O + GD1a in the cytosol. rxn06760 (EC 3.2.1.18), encoded by 396268_._3_._peg_._1225 or 396268_._3_._peg_._530.
- CMP-N-acetylneuraminate + GD1a ⇌ CMP + H+ + GT1b in the cytosol. rxn03185 (EC 2.4.99.8), encoded by 396268_._3_._peg_._151.
- CMP-N-acetylneuraminate + GM1 ⇌ CMP + H+ + GD1b in the cytosol. rxn06759 (EC 2.4.99.8), encoded by 396268_._3_._peg_._151.
- ATP + Nucleoside phosphate ⇌ ADP + NDP in the cytosol. ATP:nucleoside-phosphate phosphotransferase (EC 2.7.4.4), encoded by 396268_._3_._peg_._146 or 396268_._3_._peg_._854.
- 24 ATP + 24 D-Alanine + Myristoyllipoteichoic acid (n=24), linked, unsubstituted → 24 PPi + 24 AMP + 50 H+ + Myristoyllipoteichoic acid (n=24), linked, D-alanine substituted in the cytosol. myristoyl-lipoteichoic acid synthesis (n=24), unlinked, D-alanine substituted, encoded by 396268_._3_._peg_._1075.
- ATP + 1,2-Diacyl-sn-glycerol ditetradec-7-enoyl ⇌ ADP + 1,2-ditetradec-7-enoyl-sn-glycerol 3-phosphate in the cytosol. diacylglycerol kinase (n-C14:1) (EC 2.7.1.107), encoded by 396268_._3_._peg_._455.
- CTP + 1,2-ditetradec-7-enoyl-sn-glycerol 3-phosphate ⇌ PPi + H+ + CDP-1,2-ditetradec-7-enoylglycerol in the cytosol. CDP-diacylglycerol synthetase (n-C14:1) (EC 2.7.7.41), encoded by 396268_._3_._peg_._385.
- NAD + (R)-Mandelate ⇌ NADH + H+ + Benzoylformate in the cytosol. rxn02687 (EC 1.1.1.379, 1.2.1.-), encoded by 396268_._3_._peg_._906.
- ATP + Volemulose ⇌ ADP + Sedoheptulose 1-phosphate in the cytosol. ATP:sedoheptulose 1-phosphotransferase (EC 2.7.1.3), encoded by 396268_._3_._peg_._838.
- NADH + 2 H+ + Riboflavin ⇌ NAD + Reduced riboflavin in the cytosol. reduced-riboflavin:NAD+ oxidoreductase (EC 1.5.1.30, 1.5.1.41), encoded by 396268_._3_._peg_._154.
- H+ + ALCTT → CO2 + ACTN in the cytosol. 2-Acetolactate carboxy-lyase (EC 4.1.1.5), encoded by 396268_._3_._peg_._634.
- NAD + TTP ⇌ NADP + H+ + dTDP in the cytosol. NAD kinase (dTTP) (EC 2.7.1.23), encoded by 396268_._3_._peg_._300.
- H2O + gly-pro-L → Glycine + L-Proline in the cytosol. methionyl aminopeptidase, encoded by 396268_._3_._peg_._609 or 396268_._3_._peg_._157.
- L-Lactate + Ubiquinone-8 → Pyruvate + Ubiquinol-8 in the cytosol. lactate oxidation (EC 1.1.2.3), encoded by 396268_._3_._peg_._372 or 396268_._3_._peg_._427 or 396268_._3_._peg_._434.
- TPP + ALCTT ⇌ Pyruvate + 2-Hydroxyethyl-ThPP in the cytosol. 2-Acetolactate pyruvate-lyase (carboxylating) (EC 2.2.1.6), encoded by 396268_._3_._peg_._635.
- ATP + 1,2-Diisopentadecanoyl-sn-glycerol ⇌ ADP + 1,2-diisopentadecanoyl-sn-glycerol 3-phosphate in the cytosol. isopentadecanoyl-Diacylglycerol kinase (EC 2.7.1.107), encoded by 396268_._3_._peg_._455.
- CTP + 1,2-diisopentadecanoyl-sn-glycerol 3-phosphate ⇌ PPi + H+ + CDP-1,2-diisopentadecanoylglycerol in the cytosol. isopentadecanoyl-phosphatidate cytidylyltransferase (EC 2.7.7.41), encoded by 396268_._3_._peg_._385.
- H2O + H+ + Biuret ⇌ CO2 + NH3 + Urea in the cytosol. Biuret amidohydrolase (EC 3.5.1.84), encoded by 396268_._3_._peg_._187 or 396268_._3_._peg_._338.
- ATP + 1,2-Diacyl-sn-glycerol dioctadec-11-enoyl ⇌ ADP + 1,2-dioctadec-11-enoyl-sn-glycerol 3-phosphate in the cytosol. diacylglycerol kinase (n-C18:1) (EC 2.7.1.107), encoded by 396268_._3_._peg_._455.
- CTP + 1,2-dioctadec-11-enoyl-sn-glycerol 3-phosphate ⇌ PPi + H+ + CDP-1,2-dioctadec-11-enoylglycerol in the cytosol. CDP-diacylglycerol synthetase (n-C18:1) (EC 2.7.7.41), encoded by 396268_._3_._peg_._385.